De Novo Triacylglycerol Biosynthesis TG(14:1(9Z)/18:2(9Z,12Z)/16:1(9Z)) (SMP0020940, PW021815)

Organism: Homo sapiens
Category: Metabolite Pathway / Metabolic

Description
A triglyceride (TG, triacylglycerol, TAG, or triacylglyceride) is an ester derived from glycerol and three fatty acids. Triglycerides are the main constituents of body fat in humans and other animals, as well as vegetable fat. They are also present in the blood to enable the bidirectional transference of adipose fat and blood glucose from the liver, and are a major component of human skin oils. (Wikipedia) De novo biosynthesis of triglycerides is also known as the phosphatidic acid pathway, and it is mainly associated with the liver and adipose tissue. All membrane-localized enzymes are coloured dark green in the image. First, dihydroxyacetone phosphate (or glycerone phosphate) from glycolysis is used by the cytosolic enzyme glycerol-3-phosphate dehydrogenase [NAD(+)] to synthesize sn-glycerol 3-phosphate. Second, the mitochondrial outer membrane enzyme glycerol-3-phosphate acyltransferase esterifies an acyl-group to the sn-1 position of sn-glycerol 3-phosphate to form 1-acyl-sn-glycerol 3-phosphate (lysophosphatidic acid or LPA). The next three steps are localized to the endoplasmic reticulum membrane. The enzyme 1-acyl-sn-glycerol-3-phosphate acyltransferase converts LPA into phosphatidic acid (1,2-diacyl-sn-glycerol 3-phosphate) by esterifying an acyl-group to the sn-2 position of the glycerol backbone. Next, magnesium-dependent phosphatidate phosphatase catalyzes the conversion of phosphatidic acid into diacylglycerol. Last, the enzyme diacylglycerol O-acyltransferase synthesizes triacylglycerol from diacylglycerol and a fatty acyl-CoA.

Reactions
1. NADH + Dihydroxyacetone phosphate + Hydrogen Ion => NAD + Glycerol 3-phosphate; catalyst: Glycerol-3-phosphate dehydrogenase [NAD(+)], cytoplasmic (GPD1)
2. Myristoleoyl-CoA + Glycerol 3-phosphate => Coenzyme A + LPA(14:1(9Z)/0:0); catalyst: Glycerol-3-phosphate acyltransferase 1, mitochondrial (GPAM)
3. Linoleoyl-CoA + LPA(14:1(9Z)/0:0) => Coenzyme A + PA(14:1(9Z)/18:2(9Z,12Z)); catalyst: 1-acyl-sn-glycerol-3-phosphate acyltransferase alpha (AGPAT1)
4. Water + PA(14:1(9Z)/18:2(9Z,12Z)) => DG(14:1(9Z)/18:2(9Z,12Z)/0:0) + Phosphate; catalyst: Phosphatidate phosphatase LPIN1 (LPIN1)
5. DG(14:1(9Z)/18:2(9Z,12Z)/0:0) + Palmitoleyl-CoA => Coenzyme A + TG(14:1(9Z)/18:2(9Z,12Z)/16:1(9Z)); catalyst: Diacylglycerol O-acyltransferase 1 (DGAT1)

Linked pathways
Glycolysis via Dihydroxyacetone phosphate

Proteins
Glycerol-3-phosphate acyltransferase 1, mitochondrial (GPAM, Q9HCL2); Glycerol-3-phosphate dehydrogenase [NAD(+)], cytoplasmic (GPD1, P21695); 1-acyl-sn-glycerol-3-phosphate acyltransferase alpha (AGPAT1, Q99943); Diacylglycerol O-acyltransferase 1 (DGAT1, O75907); Phosphatidate phosphatase LPIN1 (LPIN1, Q14693)

Metabolites
Coenzyme A; DG(14:1(9Z)/18:2(9Z,12Z)/0:0); Dihydroxyacetone phosphate; Glycerol 3-phosphate; Hydrogen Ion; LPA(14:1(9Z)/0:0); Linoleoyl-CoA; Myristoleoyl-CoA; NAD; NADH; PA(14:1(9Z)/18:2(9Z,12Z)); Palmitoleyl-CoA; Phosphate; TG(14:1(9Z)/18:2(9Z,12Z)/16:1(9Z)); Water

References
PMID 18238778, PMID 21873652, PMID 16214399, PMID 8944226, PMID 24549054, PMID 7772607, PMID 14702039, PMID 17974005